One subsystem of Lactobacillus plantarum strain FlyG7.1.6 (Tjmoutinho/Lactobacillus), a genome-scale metabolic model of Lactiplantibacillus plantarum: 21 reactions and 31 genes.
The model file names no subsystems; reactions are grouped by the subsystem or pathway that their identifiers have in BiGG, VMH, KEGG or MetaCyc, so a group may be only a fragment of its pathway.

1. ATP:L-aspartate 4-phosphotransferase, EC 2.7.2.4
   ATP + L-Aspartate ⇌ ADP + 4-Phospho-L-aspartate  (cytosol)
   Genes: (1590_._618_._peg_._2426 or 1590_._618_._peg_._2991) or 1590_._618_._peg_._2084

2. L-Aspartate-4-semialdehyde:NADP+ oxidoreductase (phosphorylating), EC 1.2.1.11
   NADPH + H+ + 4-Phospho-L-aspartate → NADP + Phosphate + L-Aspartate4-semialdehyde  (cytosol)
   Genes: 1590_._618_._peg_._1782 or 1590_._618_._peg_._1782

3. L-Homoserine:NAD+ oxidoreductase, EC 1.1.1.3
   NAD + L-Homoserine ⇌ NADH + H+ + L-Aspartate4-semialdehyde  (cytosol)
   Genes: (1590_._618_._peg_._1814 or 1590_._618_._peg_._887) or (1590_._618_._peg_._1814 or 1590_._618_._peg_._887)

4. L-Homoserine:NADP+ oxidoreductase, EC 1.1.1.3
   NADP + L-Homoserine ⇌ NADPH + H+ + L-Aspartate4-semialdehyde  (cytosol)
   Genes: (1590_._618_._peg_._1814 or 1590_._618_._peg_._887) or (1590_._618_._peg_._1814 or 1590_._618_._peg_._887)

5. ATP:(R)-glycerate 3-phosphotransferase, EC 2.7.1.31
   ATP + Glycerate ⇌ ADP + H+ + 3-Phosphoglycerate  (cytosol)
   Genes: 1590_._618_._peg_._722

6. 3-Phospho-D-glycerate:NAD+ 2-oxidoreductase, EC 1.1.1.95
   NAD + 3-Phosphoglycerate ⇌ NADH + H+ + 3-Phosphonooxypyruvate  (cytosol)
   Genes: 1590_._618_._peg_._1601 or 1590_._618_._peg_._2671

7. 3-Phosphoserine:2-oxoglutarate aminotransferase, EC 2.6.1.52
   2-Oxoglutarate + phosphoserine ⇌ L-Glutamate + 3-Phosphonooxypyruvate  (cytosol)
   Genes: 1590_._618_._peg_._1600

8. D-Glycerate:NADP+ 2-oxidoreductase, EC 1.1.1.79, 1.1.1.81
   NADP + Glycerate ⇌ NADPH + H+ + Hydroxypyruvate  (cytosol)
   Genes: 1590_._618_._peg_._568 or 1590_._618_._peg_._568

9. D-Glycerate:NAD+ 2-oxidoreductase, EC 1.1.1.26, 1.1.1.29, 1.1.1.81
   NAD + Glycerate ⇌ NADH + H+ + Hydroxypyruvate  (cytosol)
   Genes: 1590_._618_._peg_._568 or 1590_._618_._peg_._568 or 1590_._618_._peg_._568

10. ATP:L-homoserine O-phosphotransferase, EC 2.7.1.39
   ATP + L-Homoserine ⇌ ADP + H+ + O-Phospho-L-homoserine  (cytosol)
   Genes: 1590_._618_._peg_._888

11. O-phospho-L-homoserine phosphate-lyase (adding water;L-threonine-forming), EC 4.2.3.1, 4.2.99.2
   H2O + O-Phospho-L-homoserine → Phosphate + L-Threonine  (cytosol)
   Genes: 1590_._618_._peg_._2641

12. L-Arginine:glycine amidinotransferase, EC 2.1.4.1
   Glycine + L-Arginine ⇌ Ornithine + Glycocyamine  (cytosol)
   Genes: 1590_._618_._peg_._2796 or 1590_._618_._peg_._2797

13. rxn12191, EC 1.1.1.-, 1.1.1.1
   NADP + Choline ⇌ NADPH + H+ + Betaine aldehyde  (cytosol)
   Genes: 1590_._618_._peg_._1013 or 1590_._618_._peg_._1014 or 1590_._618_._peg_._1486 or 1590_._618_._peg_._166 or 1590_._618_._peg_._3126 or 1590_._618_._peg_._757 or 1590_._618_._peg_._758

14. choline dehydrogenase, EC 1.1.1.1
   NAD + Choline ⇌ NADH + H+ + Betaine aldehyde  (cytosol)
   Genes: 1590_._618_._peg_._1013 or 1590_._618_._peg_._1014 or 1590_._618_._peg_._1486 or 1590_._618_._peg_._166 or 1590_._618_._peg_._3126 or 1590_._618_._peg_._757 or 1590_._618_._peg_._758

15. L-cystathionine cysteine-lyase (deaminating; 2-oxobutanoate-forming), EC 4.4.1.1
   H2O + Cystathionine → NH3 + L-Cysteine + 2-Oxobutyrate  (cytosol)
   Genes: 1590_._618_._peg_._1561

16. L-serine hydro-lyase (adding hydrogen sulfide, L-cysteine-forming), EC 4.2.1.22
   L-Serine + H+ + H2S ⇌ H2O + L-Cysteine  (cytosol)
   Genes: 1590_._618_._peg_._1560

17. D-serine ammonia-lyase, EC 4.3.1.18
   D-Serine → NH3 + Pyruvate  (cytosol)
   Genes: 1590_._618_._peg_._2658

18. L-serine ammonia-lyase, EC 4.2.1.13, 4.3.1.17, 4.3.1.19
   L-Serine → NH3 + Pyruvate  (cytosol)
   Genes: 1590_._618_._peg_._2128 and 1590_._618_._peg_._2129

19. 5,10-Methylenetetrahydrofolate:glycine hydroxymethyltransferase, EC 2.1.2.1
   H2O + Glycine + 5-10-Methylenetetrahydrofolate ⇌ L-Serine + Tetrahydrofolate  (cytosol)
   Genes: 1590_._618_._peg_._391

20. L-serine hydro-lyase [adding 1-C-(indol-3-yl)glycerol 3-phosphate; L-tryptophan and glyceraldehyde-3-phosphate-forming], EC 4.2.1.20
   L-Serine + Indoleglycerol phosphate → H2O + L-Tryptophan + Glyceraldehyde3-phosphate  (cytosol)
   Genes: 1590_._618_._peg_._159 and 1590_._618_._peg_._160

21. S-aminomethyldihydrolipoylprotein:(6S)-tetrahydrofolate aminomethyltransferase (ammonia-forming), EC 2.1.2.10
   Tetrahydrofolate + S-Aminomethyldihydrolipoylprotein → NH3 + 5-10-Methylenetetrahydrofolate + Dihydrolipolprotein  (cytosol)
   Genes: 1590_._618_._peg_._2606

Subsystem: Glycine, serine and threonine metabolism